Metabolic pathways - Saimiri boliviensis boliviensis (Bolivian squirrel monkey) (part 13 of 14)
KEGG pathway sbq01100
Organism: Saimiri boliviensis boliviensis (Bolivian squirrel monkey) (Eukaryotes > Animals > Mammals > Primates)
Derived from the reference map by orthology, which does not show that the pathway is active here.

Further reactions
  2-Hydroxyglutarate <=> 2-Oxoglutarate. 2-Hydroxyglutarate + FAD <=> 2-Oxoglutarate + FADH2 (R03534, EC 1.1.99.2). Catalysed by 2-hydroxyglutarate dehydrogenase: L2HGDH (101047482).
  Carbamate <=> Carbamoyl phosphate. ATP + Carbamate <=> ADP + Carbamoyl phosphate (R01395, EC 6.3.5.5). Catalysed by carbamoyl-phosphate synthase / aspartate carbamoyltransferase / dihydroorotase: CAD.
  L-Selenocysteine <=> L-Alanine + Hydrogen selenide. L-Selenocysteine + Reduced acceptor <=> Hydrogen selenide + L-Alanine + Acceptor (R03599, EC 4.4.1.16). Catalysed by selenocysteine lyase: SCLY (101033723).
  Hydrogen selenide <=> Selenophosphoric acid. ATP + Hydrogen selenide + H2O <=> AMP + Selenophosphoric acid + Orthophosphate (R03595, EC 2.7.9.3). Catalysed by selenide, water dikinase: 101038883.
  Selenophosphoric acid <=> L-Selenocysteinyl-tRNA(Sec). O-Phosphoseryl-tRNA(Sec) + Selenophosphoric acid + H2O <=> L-Selenocysteinyl-tRNA(Sec) + 2 Orthophosphate (R08224, EC 2.9.1.2). Catalysed by O-phospho-L-seryl-tRNASec:L-selenocysteinyl-tRNA synthase: SEPSECS (101048101).
  (9Z,11E)-(13S)-13-Hydroperoxyoctadeca-9,11-dienoic acid <=> Linoleate. Linoleate + Oxygen <=> (9Z,11E)-(13S)-13-Hydroperoxyoctadeca-9,11-dienoic acid (R03626, EC 1.13.11.33). Catalysed by arachidonate 15-lipoxygenase: ALOX15 (101031385).
  Linoleate <=> Phosphatidylcholine. Phosphatidylcholine + H2O <=> 1-Acyl-sn-glycero-3-phosphocholine + Linoleate (R07064, EC 3.1.1.4). Catalysed by secretory phospholipase A2: PLA2G5, PLA2G12B, PLA2G2A, PLA2G3, PLA2G10, PLA2G2F, PLA2G2D, PLA2G2E, PLA2G1B, PLA2G12A; phospholipase B1, membrane-associated: PLB1; cytosolic phospholipase A2: PLA2G4F, PLA2G4D, PLA2G4E, PLA2G4B, PLA2G4A; calcium-independent phospholipase A2: PLA2G6; HRAS-like suppressor 3: HRASLS2, 101045288.
  Glutaminyl-tRNA <=> L-Glutamine. ATP + L-Glutamine + tRNA(Gln) <=> AMP + Diphosphate + Glutaminyl-tRNA (R03652, EC 6.1.1.18). Catalysed by glutaminyl-tRNA synthetase: QARS (101028007).
  5,6-Dihydroxyindole-2-carboxylate <=> 5,6-Indolequinone-2-carboxylic acid. 2 5,6-Dihydroxyindole-2-carboxylate + Oxygen <=> 2 5,6-Indolequinone-2-carboxylic acid + 2 H2O (R08965, EC 1.14.18.-). Catalysed by tyrosinase-related protein 1: TYRP1 (101050337).
  5,6-Dihydroxyindole <=> Indole-5,6-quinone. 2 5,6-Dihydroxyindole + Oxygen <=> 2 Indole-5,6-quinone + 2 H2O (R04884, EC 1.14.18.1). Catalysed by tyrosinase: TYR.
  2-Dehydro-3-deoxy-L-fuconate <=> L-Fuconate. L-Fuconate <=> 2-Dehydro-3-deoxy-L-fuconate + H2O (R03688, EC 4.2.1.68). Catalysed by L-fuconate dehydratase: ENOSF1 (101027411).
  Aminoacetone <=> Methylglyoxal. Aminoacetone + H2O + Oxygen <=> Methylglyoxal + Ammonia + Hydrogen peroxide (R02529, EC 1.4.3.21, 1.4.3.4). Catalysed by monoamine oxidase: MAOB, 101040195; primary-amine oxidase: 101047774.
  Linoleoyl-CoA <=> gamma-Linolenoyl-CoA. Linoleoyl-CoA + 2 Ferrocytochrome b5 + Oxygen + 2 H+ <=> gamma-Linolenoyl-CoA + 2 Ferricytochrome b5 + 2 H2O (R03814, EC 1.14.19.3). Catalysed by acyl-CoA 6-desaturase (Delta-6 desaturase): FADS2 (101051429).
  Phylloquinone <=> Phylloquinol. Phylloquinone + NADH + H+ <=> Phylloquinol + NAD+ (R03816, EC 1.6.5.2). Catalysed by NAD(P)H dehydrogenase (quinone): NQO1.
  Tryparedoxin <=> Tryparedoxin disulfide. 2'-Deoxyribonucleoside diphosphate + Tryparedoxin disulfide + H2O <=> Ribonucleoside diphosphate + Tryparedoxin (R08363, EC 1.17.4.1). Catalysed by ribonucleoside-diphosphate reductase subunit M1: RRM1; ribonucleoside-diphosphate reductase subunit M2: RRM2, RRM2B, 101053858.
  Protein lysine <=> Protein N6-methyl-L-lysine. Protein lysine + S-Adenosyl-L-methionine <=> Protein N6-methyl-L-lysine + S-Adenosyl-L-homocysteine (R03875, EC 2.1.1.354, 2.1.1.355, 2.1.1.356, 2.1.1.357, 2.1.1.359, 2.1.1.360, 2.1.1.361, 2.1.1.364, 2.1.1.367, 2.1.1.370, 2.1.1.371, 2.1.1.60). Catalysed by [histone H3]-lysine9 N-methyltransferase (ecotropic virus integration site 1 protein): MECOM (101051357); [histone H3]-lysine4 N-trimethyltransferase ASH1L: ASH1L (101046051); [histone H3]-lysine4 N-trimethyltransferase MLL1: KMT2A (101029847); [histone H3]-lysine4 N-trimethyltransferase MLL2: KMT2D (101037539); [histone H3]-lysine4 N-trimethyltransferase MLL3: KMT2C (101043552); [histone H3]-lysine4 N-trimethyltransferase MLL5: KMT2E (101033099); [histone H3]-lysine9 N-trimethyltransferase SUV39H: SUV39H2 (101040475), SUV39H1 (101052197); [histone H3]-lysine9 N-trimethyltransferase EHMT: EHMT2 (101046305), EHMT1 (101054241); [histone H3]-lysine4 N-trimethyltransferase SETD1: SETD1A (101042903), SETD1B (101045177); [histone H3]-lysine36 N-trimethyltransferase: SETD2 (101034613); [histone H3]-lysine36 N-dimethyltransferase NSD2: WHSC1 (101052056); [histone H3]-lysine4 N-dimethyltransferase / [histone H3]-lysine27 N-dimethyltransferase: WHSC1L1 (101031525); [histone H3]-lysine4/36 N-trimethyltransferase SMYD: SMYD3 (101039502), SMYD1 (101043413), SMYD2 (101050442); [histone H3]-lysine79 N-trimethyltransferase: DOT1L (101038132); [histone H4]-lysine20 N-methyltransferase SETD8: SETD8 (101040690); [histone H3]-lysine27 N-trimethyltransferase EZH2: EZH2 (101051611); [histone H3]-lysine4 N-methyltransferase: SETD7 (101047679); [histone H3]-lysine9 N-trimethyltransferase PRDM2: PRDM2 (101054202), 104652487; [histone H3]-lysine36 N-dimethyltransferase SETMAR: 101030617; [histone H3]-lysine4 N-trimethyltransferase MLL4: KMT2B (101034359); [histone H3]-lysine36 N-dimethyltransferase NSD1: NSD1 (101052510); [histone H3]-lysine27 N-trimethyltransferase EZH1: EZH1 (101038203); [histone H3]-lysine9 N-trimethyltransferase SETDB2: SETDB2 (101043411); calmodulin-lysine N-methyltransferase: CAMKMT (101028492); [histone H4]-lysine20 N-methyltransferase PRDM6: PRDM6 (101047827); [histone H3]-lysine9 N-methyltransferase: PRDM16 (101028887).
  Protein N6-methyl-L-lysine <=> Protein N6,N6-dimethyl-L-lysine. S-Adenosyl-L-methionine + Protein N6-methyl-L-lysine <=> S-Adenosyl-L-homocysteine + Protein N6,N6-dimethyl-L-lysine (R04866, EC 2.1.1.354, 2.1.1.355, 2.1.1.356, 2.1.1.357, 2.1.1.359, 2.1.1.360, 2.1.1.362, 2.1.1.370, 2.1.1.371, 2.1.1.60). Catalysed by [histone H3]-lysine4 N-trimethyltransferase ASH1L: ASH1L; [histone H3]-lysine4 N-trimethyltransferase MLL1: KMT2A; [histone H3]-lysine4 N-trimethyltransferase MLL2: KMT2D; [histone H3]-lysine4 N-trimethyltransferase MLL3: KMT2C; [histone H3]-lysine4 N-trimethyltransferase MLL5: KMT2E; [histone H3]-lysine9 N-trimethyltransferase SUV39H: SUV39H2, SUV39H1; [histone H3]-lysine9 N-trimethyltransferase EHMT: EHMT2, EHMT1; [histone H3]-lysine4 N-trimethyltransferase SETD1: SETD1A, SETD1B; [histone H3]-lysine36 N-trimethyltransferase: SETD2; [histone H3]-lysine36 N-dimethyltransferase NSD2: WHSC1; [histone H3]-lysine4 N-dimethyltransferase / [histone H3]-lysine27 N-dimethyltransferase: WHSC1L1; [histone H3]-lysine4/36 N-trimethyltransferase SMYD: SMYD3, SMYD1, SMYD2; [histone H3]-lysine79 N-trimethyltransferase: DOT1L; [histone H4]-N-methyl-L-lysine20 N-methyltransferase: SUV420H2 (101047990), SUV420H1 (101053072); [histone H3]-lysine27 N-trimethyltransferase EZH2: EZH2; [histone H3]-lysine9 N-trimethyltransferase PRDM2: PRDM2, 104652487; [histone H3]-lysine36 N-dimethyltransferase SETMAR: 101030617; [histone H3]-lysine4 N-trimethyltransferase MLL4: KMT2B; [histone H3]-lysine36 N-dimethyltransferase NSD1: NSD1; [histone H3]-lysine27 N-trimethyltransferase EZH1: EZH1; [histone H3]-lysine9 N-trimethyltransferase SETDB2: SETDB2; calmodulin-lysine N-methyltransferase: CAMKMT.
  Protein N6,N6-dimethyl-L-lysine <=> Protein N6,N6,N6-trimethyl-L-lysine. S-Adenosyl-L-methionine + Protein N6,N6-dimethyl-L-lysine <=> S-Adenosyl-L-homocysteine + Protein N6,N6,N6-trimethyl-L-lysine (R04867, EC 2.1.1.354, 2.1.1.355, 2.1.1.356, 2.1.1.359, 2.1.1.360, 2.1.1.366, 2.1.1.60). Catalysed by [histone H3]-lysine4 N-trimethyltransferase ASH1L: ASH1L; [histone H3]-lysine4 N-trimethyltransferase MLL1: KMT2A; [histone H3]-lysine4 N-trimethyltransferase MLL2: KMT2D; [histone H3]-lysine4 N-trimethyltransferase MLL3: KMT2C; [histone H3]-lysine4 N-trimethyltransferase MLL5: KMT2E; [histone H3]-lysine9 N-trimethyltransferase SUV39H: SUV39H2, SUV39H1; [histone H3]-lysine9 N-trimethyltransferase EHMT: EHMT2, EHMT1; [histone H3]-N6,N6-dimethyl-lysine9 N-methyltransferase: SETDB1 (101042658); [histone H3]-lysine4 N-trimethyltransferase SETD1: SETD1A, SETD1B; [histone H3]-lysine36 N-trimethyltransferase: SETD2; [histone H3]-lysine36 N-dimethyltransferase NSD2: WHSC1; [histone H3]-lysine4 N-dimethyltransferase / [histone H3]-lysine27 N-dimethyltransferase: WHSC1L1; [histone H3]-lysine4/36 N-trimethyltransferase SMYD: SMYD3, SMYD1, SMYD2; [histone H3]-lysine79 N-trimethyltransferase: DOT1L; [histone H3]-lysine27 N-trimethyltransferase EZH2: EZH2; [histone H3]-lysine9 N-trimethyltransferase PRDM2: PRDM2, 104652487; [histone H3]-lysine4 N-trimethyltransferase MLL4: KMT2B; [histone H3]-lysine36 N-dimethyltransferase NSD1: NSD1; [histone H3]-lysine27 N-trimethyltransferase EZH1: EZH1; [histone H3]-lysine9 N-trimethyltransferase SETDB2: SETDB2; calmodulin-lysine N-methyltransferase: CAMKMT.
  Glutaminyl-tRNA <=> L-Glutamyl-tRNA(Gln). Glutaminyl-tRNA + L-Glutamate + Orthophosphate + ADP <=> L-Glutamyl-tRNA(Gln) + L-Glutamine + ATP + H2O (R03905, EC 6.3.5.7). Catalysed by aspartyl-tRNA(Asn)/glutamyl-tRNA(Gln) amidotransferase subunit A: QRSL1 (101031093); aspartyl-tRNA(Asn)/glutamyl-tRNA(Gln) amidotransferase subunit B: GATB (101052570); aspartyl-tRNA(Asn)/glutamyl-tRNA(Gln) amidotransferase subunit C: GATC (101052258).
  Chondroitin <=> Dermatan (R04104, EC 5.1.3.19). Catalysed by chondroitin-glucuronate 5-epimerase: DSE (101034473), DSEL (101035127).
  3-Hydroxyisovaleryl-CoA <=> 3-Methylcrotonyl-CoA. 3-Hydroxyisovaleryl-CoA <=> 3-Methylcrotonyl-CoA + H2O (R04137, EC 4.2.1.17). Catalysed by enoyl-CoA hydratase: ECHS1; enoyl-CoA hydratase / 3-hydroxyacyl-CoA dehydrogenase / 3,2-trans-enoyl-CoA isomerase: EHHADH; enoyl-CoA hydratase / long-chain 3-hydroxyacyl-CoA dehydrogenase: HADHA.
  2-Acyl-1-alkyl-sn-glycero-3-phosphate <=> 1-Alkyl-2-acylglycerol. 2-Acyl-1-alkyl-sn-glycero-3-phosphate + H2O <=> 1-Alkyl-2-acylglycerol + Orthophosphate (R04162, EC 3.1.3.4). Catalysed by phospholipid phosphatase: PPAP2A, PPAP2B, PPAP2C.
  Globoside <=> alpha-D-Galactosyl-(1->4)-beta-D-galactosyl-(1->4)-beta-D-glucosyl-(1<->1)-ceramide. alpha-D-Galactosyl-(1->4)-beta-D-galactosyl-(1->4)-beta-D-glucosyl-(1<->1)-ceramide + N-Acetyl-D-galactosamine <=> Globoside + H2O (R04184, EC 3.2.1.52). Catalysed by hexosaminidase: HEXB, HEXA.
  alpha-D-Galactosyl-(1->4)-beta-D-galactosyl-(1->4)-beta-D-glucosyl-(1<->1)-ceramide <=> Lactosylceramide. alpha-D-Galactosyl-(1->4)-beta-D-galactosyl-(1->4)-beta-D-glucosyl-(1<->1)-ceramide + H2O <=> D-Galactose + Lactosylceramide (R03618, EC 3.2.1.22). Catalysed by alpha-galactosidase: GLA.
  (2S,3S)-3-Hydroxy-2-methylbutanoyl-CoA <=> 2-Methylacetoacetyl-CoA. (2S,3S)-3-Hydroxy-2-methylbutanoyl-CoA + NAD+ <=> 2-Methylacetoacetyl-CoA + NADH + H+ (R04203, EC 1.1.1.178, 1.1.1.35). Catalysed by 3-hydroxyacyl-CoA dehydrogenase: HADH; enoyl-CoA hydratase / 3-hydroxyacyl-CoA dehydrogenase / 3,2-trans-enoyl-CoA isomerase: EHHADH; 3-hydroxyacyl-CoA dehydrogenase / 3-hydroxy-2-methylbutyryl-CoA dehydrogenase: HSD17B10 (101039788).
  (2S,3S)-3-Hydroxy-2-methylbutanoyl-CoA <=> 2-Methylbut-2-enoyl-CoA. (2S,3S)-3-Hydroxy-2-methylbutanoyl-CoA <=> 2-Methylbut-2-enoyl-CoA + H2O (R04204, EC 4.2.1.17). Catalysed by enoyl-CoA hydratase: ECHS1; enoyl-CoA hydratase / 3-hydroxyacyl-CoA dehydrogenase / 3,2-trans-enoyl-CoA isomerase: EHHADH; enoyl-CoA hydratase / long-chain 3-hydroxyacyl-CoA dehydrogenase: HADHA.
  2-Methylbut-2-enoyl-CoA <=> (S)-2-Methylbutanoyl-CoA. (S)-2-Methylbutanoyl-CoA + Acceptor <=> 2-Methylbut-2-enoyl-CoA + Reduced acceptor (R03172, EC 1.3.8.1, 1.3.8.5, 1.3.8.7). Catalysed by butyryl-CoA dehydrogenase: ACADS; acyl-CoA dehydrogenase: ACADM; short-chain 2-methylacyl-CoA dehydrogenase: ACADSB.
  2-Aminoethylphosphonate <=> CMP-2-aminoethylphosphonate. CTP + 2-Aminoethylphosphonate <=> Diphosphate + CMP-2-aminoethylphosphonate (R04247, EC 2.7.7.14). Catalysed by ethanolamine-phosphate cytidylyltransferase: PCYT2.
  CMP-2-aminoethylphosphonate <=> Diacylglyceryl-2-aminoethylphosphonate. CMP-2-aminoethylphosphonate + 1,2-Diacyl-sn-glycerol <=> CMP + Diacylglyceryl-2-aminoethylphosphonate (R04920, EC 2.7.8.1). Catalysed by ethanolaminephosphotransferase: EPT1; choline/ethanolamine phosphotransferase: CEPT1.
  trans-3-Hydroxy-L-proline <=> 1-Pyrroline-2-carboxylate. trans-3-Hydroxy-L-proline <=> 1-Pyrroline-2-carboxylate + H2O (R04374, EC 4.2.1.77). Catalysed by trans-L-3-hydroxyproline dehydratase: L3HYPDH (101037339).
  1-(1-Alkenyl)-sn-glycero-3-phosphoethanolamine <=> O-1-Alk-1-enyl-2-acyl-sn-glycero-3-phosphoethanolamine. Acyl-CoA + 1-(1-Alkenyl)-sn-glycero-3-phosphoethanolamine <=> CoA + O-1-Alk-1-enyl-2-acyl-sn-glycero-3-phosphoethanolamine (R04413, EC 2.3.1.121). Catalysed by lysophospholipid acyltransferase: LPCAT4.
  O-1-Alk-1-enyl-2-acyl-sn-glycero-3-phosphoethanolamine <=> 1-Alkyl-2-acylglycerophosphoethanolamine. 1-Alkyl-2-acylglycerophosphoethanolamine + 2 Ferrocytochrome b5 + Oxygen + 2 H+ <=> O-1-Alk-1-enyl-2-acyl-sn-glycero-3-phosphoethanolamine + 2 Ferricytochrome b5 + 2 H2O (R04571, EC 1.14.19.77). Catalysed by plasmanylethanolamine desaturase: TMEM189 (101035169).
  O-1-Alk-1-enyl-2-acyl-sn-glycero-3-phosphoethanolamine <=> 1-Alkenyl-2-acylglycerol. O-1-Alk-1-enyl-2-acyl-sn-glycero-3-phosphoethanolamine + CMP <=> 1-Alkenyl-2-acylglycerol + CDP-ethanolamine (R07384, EC 2.7.8.1). Catalysed by ethanolaminephosphotransferase: EPT1; choline/ethanolamine phosphotransferase: CEPT1.
  O-1-Alk-1-enyl-2-acyl-sn-glycero-3-phosphoethanolamine <=> 2-Acyl-1-(1-alkenyl)-sn-glycero-3-phosphate. O-1-Alk-1-enyl-2-acyl-sn-glycero-3-phosphoethanolamine + H2O <=> 2-Acyl-1-(1-alkenyl)-sn-glycero-3-phosphate + Ethanolamine (R07385, EC 3.1.4.4). Catalysed by phospholipase D1/2: PLD1, PLD2; phospholipase D3/4: PLD4, PLD3.
  Phosphatidylinositol-3,4,5-trisphosphate <=> 1-Phosphatidyl-D-myo-inositol 4,5-bisphosphate. Phosphatidylinositol-3,4,5-trisphosphate + H2O <=> 1-Phosphatidyl-D-myo-inositol 4,5-bisphosphate + Orthophosphate (R04513, EC 3.1.3.67). Catalysed by phosphatidylinositol-3,4,5-trisphosphate 3-phosphatase and dual-specificity protein phosphatase PTEN: PTEN.
  Phosphatidylinositol-3,4,5-trisphosphate <=> 1-Phosphatidyl-D-myo-inositol 4,5-bisphosphate. ATP + 1-Phosphatidyl-D-myo-inositol 4,5-bisphosphate <=> ADP + Phosphatidylinositol-3,4,5-trisphosphate (R04545, EC 2.7.1.153). Catalysed by phosphatidylinositol-4,5-bisphosphate 3-kinase catalytic subunit alpha/beta/delta: PIK3CB (101027982), PIK3CA (101029768), PIK3CD (101052779); phosphatidylinositol-4,5-bisphosphate 3-kinase catalytic subunit gamma: PIK3CG (101028650).
  D-Galactosyl-N-acetyl-D-galactosaminyl-(N-acetylneuraminyl)-D-galactosyl-D-glucosylceramide <=> N-Acetyl-D-galactosaminyl-(N-acetylneuraminyl)-D-galactosyl-D-glucosylceramide. D-Galactosyl-N-acetyl-D-galactosaminyl-(N-acetylneuraminyl)-D-galactosyl-D-glucosylceramide + H2O <=> N-Acetyl-D-galactosaminyl-(N-acetylneuraminyl)-D-galactosyl-D-glucosylceramide + D-Galactose (R04633, EC 3.2.1.23). Catalysed by beta-galactosidase: GLB1.
  N-Acetyl-D-galactosaminyl-(N-acetylneuraminyl)-D-galactosyl-D-glucosylceramide <=> GM3. N-Acetyl-D-galactosaminyl-(N-acetylneuraminyl)-D-galactosyl-D-glucosylceramide + H2O <=> GM3 + N-Acetyl-D-galactosamine (R04586, EC 3.2.1.52). Catalysed by hexosaminidase: HEXB, HEXA.
  GM3 <=> Lactosylceramide. Lactosylceramide + N-Acetylneuraminate <=> GM3 + H2O (R03491, EC 3.2.1.18). Catalysed by sialidase-1: NEU1; sialidase-2/3/4: NEU4, NEU3, NEU2.
  Tetrahydrocortisone <=> 17alpha,21-Dihydroxy-5beta-pregnane-3,11,20-trione. Tetrahydrocortisone + NAD+ <=> 17alpha,21-Dihydroxy-5beta-pregnane-3,11,20-trione + NADH + H+ (R04829, EC 1.1.1.50). Catalysed by 3alpha-hydroxysteroid 3-dehydrogenase / chlordecone reductase: 101041915.
  17alpha,21-Dihydroxy-5beta-pregnane-3,11,20-trione <=> Cortisone. 17alpha,21-Dihydroxy-5beta-pregnane-3,11,20-trione + NADP+ <=> Cortisone + NADPH + H+ (R02893, EC 1.3.1.3). Catalysed by 3-oxo-5-beta-steroid 4-dehydrogenase: AKR1D1.
  Tetrahydrocortisone <=> 17alpha,21-Dihydroxy-5beta-pregnane-3,11,20-trione. Tetrahydrocortisone + NADP+ <=> 17alpha,21-Dihydroxy-5beta-pregnane-3,11,20-trione + NADPH + H+ (R04830, EC 1.1.1.50). Catalysed by 3alpha-hydroxysteroid 3-dehydrogenase / chlordecone reductase: 101041915.
  Urocortisol <=> Dihydrocortisol. Urocortisol + NAD+ <=> Dihydrocortisol + NADH + H+ (R04832, EC 1.1.1.50). Catalysed by 3alpha-hydroxysteroid 3-dehydrogenase / chlordecone reductase: 101041915.
  Dihydrocortisol <=> Cortisol. Dihydrocortisol + NADP+ <=> Cortisol + NADPH + H+ (R02841, EC 1.3.1.3). Catalysed by 3-oxo-5-beta-steroid 4-dehydrogenase: AKR1D1.
  Urocortisol <=> Dihydrocortisol. Urocortisol + NADP+ <=> Dihydrocortisol + NADPH + H+ (R04833, EC 1.1.1.50). Catalysed by 3alpha-hydroxysteroid 3-dehydrogenase / chlordecone reductase: 101041915.
  21-Deoxycortisol <=> 11beta-Hydroxyprogesterone. 21-Deoxycortisol + [Oxidized NADPH---hemoprotein reductase] + H2O <=> 11beta-Hydroxyprogesterone + [Reduced NADPH---hemoprotein reductase] + Oxygen (R04852, EC 1.14.14.19). Catalysed by steroid 17alpha-monooxygenase / 17alpha-hydroxyprogesterone deacetylase: 101048584.
  5-Hydroxyindoleacetaldehyde <=> 5-Hydroxyindoleacetate. 5-Hydroxyindoleacetaldehyde + NAD+ + H2O <=> 5-Hydroxyindoleacetate + H+ + NADH (R04903, EC 1.2.1.3). Catalysed by aldehyde dehydrogenase (NAD+): ALDH16A1, ALDH2, ALDH1B1, ALDH3A2; aldehyde dehydrogenase family 9 member A1: ALDH9A1; aldehyde dehydrogenase family 7 member A1: ALDH7A1.
  5-Hydroxyindoleacetaldehyde <=> 5-Hydroxyindoleacetate. 5-Hydroxyindoleacetaldehyde + Oxygen + H2O <=> 5-Hydroxyindoleacetate + Hydrogen peroxide (R04904, EC 1.2.3.1). Catalysed by aldehyde oxidase: 101032494, 101033246, 101042764.
  5-Hydroxykynurenamine <=> 4,6-Dihydroxyquinoline. 5-Hydroxykynurenamine + H2O + Oxygen <=> 4,6-Dihydroxyquinoline + Ammonia + Hydrogen peroxide + H2O (R04908, EC 1.4.3.4). Catalysed by monoamine oxidase: MAOB, 101040195.
  5-Hydroxykynurenamine <=> 5-Hydroxykynurenine. 5-Hydroxykynurenamine + CO2 <=> 5-Hydroxykynurenine (R04909, EC 4.1.1.28). Catalysed by aromatic-L-amino-acid/L-tryptophan decarboxylase: DDC.
  Se-Methyl-L-selenocysteine <=> Methaneselenol. Se-Methyl-L-selenocysteine + H2O <=> Pyruvate + Ammonia + Methaneselenol (R09366, EC 4.4.1.1, 4.4.1.13). Catalysed by kynurenine---oxoglutarate transaminase / cysteine-S-conjugate beta-lyase / glutamine---phenylpyruvate transaminase: CCBL1, CCBL2; cystathionine gamma-lyase: CTH.
  L-Selenocystathionine <=> Selenohomocysteine. L-Selenocystathionine + H2O <=> Selenohomocysteine + Ammonia + Pyruvate (R04941, EC 4.4.1.13). Catalysed by kynurenine---oxoglutarate transaminase / cysteine-S-conjugate beta-lyase / glutamine---phenylpyruvate transaminase: CCBL1, CCBL2.
  Selenohomocysteine <=> L-Selenomethionine. Selenohomocysteine + 5-Methyltetrahydropteroyltri-L-glutamate <=> L-Selenomethionine + Tetrahydropteroyltri-L-glutamate (R09365, EC 2.1.1.13). Catalysed by 5-methyltetrahydrofolate--homocysteine methyltransferase: MTR.
  L-Selenomethionine <=> Methaneselenol. L-Selenomethionine + H2O <=> Methaneselenol + Ammonia + 2-Oxobutanoate (R04770, EC 4.4.1.1). Catalysed by cystathionine gamma-lyase: CTH.
  L-Selenomethionine <=> Selenomethionyl-tRNA(Met). ATP + L-Selenomethionine + tRNA(Met) <=> AMP + Diphosphate + Selenomethionyl-tRNA(Met) (R04773, EC 6.1.1.10). Catalysed by methionyl-tRNA synthetase: MARS2 (101039555), MARS (101040984).
  D-Urobilinogen <=> Bilirubin beta-diglucuronide. Bilirubin beta-diglucuronide + 2 H2O + 3 Reduced acceptor <=> D-Urobilinogen + 2 D-Glucuronate + 3 Acceptor (R04979, EC 3.2.1.31). Catalysed by beta-glucuronidase: GUSB.
  GA1 <=> GA2. GA1 + H2O <=> GA2 + D-Galactose (R05112, EC 3.2.1.23). Catalysed by beta-galactosidase: GLB1.
  GA2 <=> Lactosylceramide. GA2 + H2O <=> Lactosylceramide + N-Acetyl-D-galactosamine (R03492, EC 3.2.1.52). Catalysed by hexosaminidase: HEXB, HEXA.
  trans-3-Chloroacrylic acid <=> trans-3-Chloroallyl aldehyde. trans-3-Chloroallyl aldehyde + H2O <=> trans-3-Chloroacrylic acid + 2 H+ (R05237, EC 1.2.1.3). Catalysed by aldehyde dehydrogenase (NAD+): ALDH16A1, ALDH2, ALDH1B1, ALDH3A2.
  trans-3-Chloroallyl aldehyde <=> trans-3-Chloro-2-propene-1-ol. trans-3-Chloro-2-propene-1-ol + NAD+ <=> trans-3-Chloroallyl aldehyde + NADH + H+ (R05233, EC 1.1.1.1). Catalysed by S-(hydroxymethyl)glutathione dehydrogenase / alcohol dehydrogenase: ADH5.
  cis-3-Chloroacrylic acid <=> cis-3-Chloroallyl aldehyde. cis-3-Chloroallyl aldehyde + H2O <=> cis-3-Chloroacrylic acid + 2 H+ (R05238, EC 1.2.1.3). Catalysed by aldehyde dehydrogenase (NAD+): ALDH16A1, ALDH2, ALDH1B1, ALDH3A2.
  cis-3-Chloroallyl aldehyde <=> cis-3-Chloro-2-propene-1-ol. cis-3-Chloro-2-propene-1-ol + NAD+ <=> cis-3-Chloroallyl aldehyde + NADH + H+ (R05234, EC 1.1.1.1). Catalysed by S-(hydroxymethyl)glutathione dehydrogenase / alcohol dehydrogenase: ADH5.
  Chloroacetic acid <=> Chloroacetaldehyde. Chloroacetaldehyde + NAD+ + H2O <=> Chloroacetic acid + NADH + H+ (R05286, EC 1.2.1.3). Catalysed by aldehyde dehydrogenase (NAD+): ALDH16A1, ALDH2, ALDH1B1, ALDH3A2.
  cis-2-Chloro-4-carboxymethylenebut-2-en-1,4-olide <=> 2-Chloromaleylacetate. cis-2-Chloro-4-carboxymethylenebut-2-en-1,4-olide + H2O <=> 2-Chloromaleylacetate (R05511, EC 3.1.1.45). Catalysed by carboxymethylenebutenolidase: CMBL.
  Reduced riboflavin <=> Riboflavin. Reduced riboflavin + NADP+ <=> Riboflavin + NADPH + H+ (R05707, EC 1.5.1.30). Catalysed by biliverdin reductase / flavin reductase: BLVRB.
  1-Phosphatidyl-1D-myo-inositol 3,5-bisphosphate <=> 1-Phosphatidyl-1D-myo-inositol 3-phosphate. ATP + 1-Phosphatidyl-1D-myo-inositol 3-phosphate <=> ADP + 1-Phosphatidyl-1D-myo-inositol 3,5-bisphosphate (R05802, EC 2.7.1.150). Catalysed by 1-phosphatidylinositol-3-phosphate 5-kinase: PIKFYVE (101028683).
  Sialyl-Tn antigen <=> Tn antigen. CMP-N-acetylneuraminate + Tn antigen <=> CMP + Sialyl-Tn antigen (R05911, EC 2.4.3.3). Catalysed by alpha-N-acetylgalactosaminide alpha-2,6-sialyltransferase (sialyltransferase 7A): ST6GALNAC1.
  GT1aalpha <=> GD1a. CMP-N-acetylneuraminate + GD1a <=> CMP + GT1aalpha (R05945). Catalysed by N-acetylgalactosaminide alpha-2,6-sialyltransferase (sialyltransferase 7F): ST6GALNAC6 (101038189).
  GQ1balpha <=> GT1b. CMP-N-acetylneuraminate + GT1b <=> CMP + GQ1balpha (R05951). Catalysed by N-acetylgalactosaminide alpha-2,6-sialyltransferase (sialyltransferase 7F): ST6GALNAC6.
  GD1a <=> GM1b. CMP-N-acetylneuraminate + GM1b <=> CMP + GD1a (R05959, EC 2.4.3.7). Catalysed by N-acetylgalactosaminide alpha-2,6-sialyltransferase (sialyltransferase 7C): ST6GALNAC3; N-acetylgalactosaminide alpha-2,6-sialyltransferase (sialyltransferase 7D): ST6GALNAC4; N-acetylgalactosaminide alpha-2,6-sialyltransferase (sialyltransferase 7E): ST6GALNAC5 (101047626); N-acetylgalactosaminide alpha-2,6-sialyltransferase (sialyltransferase 7F): ST6GALNAC6.
  Forssman antigen <=> Globoside. UDP-N-acetyl-D-galactosamine + Globoside <=> UDP + Forssman antigen (R05965, EC 2.4.1.88). Catalysed by globoside alpha-N-acetylgalactosaminyltransferase: GBGT1.
  Forssman antigen <=> Globoside. H2O + Forssman antigen <=> N-Acetyl-D-galactosamine + Globoside (R05966, EC 3.2.1.49). Catalysed by alpha-N-acetylgalactosaminidase: NAGA (101052589).
  Globo-H <=> Galactosylgloboside. GDP-L-fucose + Galactosylgloboside <=> GDP + Globo-H (R05968, EC 2.4.1.69). Catalysed by galactoside 2-L-fucosyltransferase 1/2: 101047116.
  Sialyl-3-paragloboside <=> IV3NeuAc,III3Fuc-nLc4Cer. GDP-L-fucose + Sialyl-3-paragloboside <=> GDP + IV3NeuAc,III3Fuc-nLc4Cer (R06075, EC 2.4.1.-). Catalysed by galactoside alpha-1,3-fucosyltransferase 4: FUT4; galactoside alpha-1,3-fucosyltransferase 7: FUT7 (101033239).
  Gal-TypeIIA glycolipid <=> Type IIIH glycolipid. GDP-L-fucose + Gal-TypeIIA glycolipid <=> GDP + Type IIIH glycolipid (R06031, EC 2.4.1.69). Catalysed by galactoside 2-L-fucosyltransferase 1/2: 101047116.
  20-HETE <=> Arachidonate. Arachidonate + [Reduced NADPH---hemoprotein reductase] + Oxygen <=> 20-HETE + [Oxidized NADPH---hemoprotein reductase] + H2O (R07041, EC 1.14.14.80). Catalysed by long-chain fatty acid omega-monooxygenase: 101048855; long-chain fatty acid omega-monooxygenase: 101042627, 101050377.
  11H-14,15-EETA <=> 15(S)-HPETE. 15(S)-HPETE <=> 11H-14,15-EETA (R07043, EC 1.14.14.1). Catalysed by cytochrome P450 family 2 subfamily C: 101040831; cytochrome P450 family 2 subfamily J: 101041470; cytochrome P450 family 2 subfamily C8: 101041387.
  15(S)-HPETE <=> Arachidonate. Arachidonate + Oxygen <=> 15(S)-HPETE (R01593, EC 1.13.11.33). Catalysed by arachidonate 15-lipoxygenase: ALOX15; arachidonate 15-lipoxygenase (second type) / 8-lipoxygenase (S-type): ALOX15B.
  15(S)-HPETE <=> (15S)-15-Hydroxy-5,8,11-cis-13-trans-eicosatetraenoate. 2 Glutathione + 15(S)-HPETE <=> Glutathione disulfide + (15S)-15-Hydroxy-5,8,11-cis-13-trans-eicosatetraenoate + H2O (R07035, EC 1.11.1.12). Catalysed by phospholipid-hydroperoxide glutathione peroxidase: GPX4.
  15(S)-HPETE <=> 15H-11,12-EETA (R07042, EC 1.14.14.1). Catalysed by cytochrome P450 family 2 subfamily C: 101040831; cytochrome P450 family 2 subfamily J: 101041470; cytochrome P450 family 2 subfamily C8: 101041387.
  15H-11,12-EETA <=> 11,12,15-THETA. 15H-11,12-EETA + H2O <=> 11,12,15-THETA (R07044, EC 1.14.14.1). Catalysed by cytochrome P450 family 2 subfamily J: 101041470.
  11H-14,15-EETA <=> 11,14,15-THETA. 11H-14,15-EETA + H2O <=> 11,14,15-THETA (R07045, EC 1.14.14.1). Catalysed by cytochrome P450 family 2 subfamily J: 101041470.
  19(S)-HETE <=> Arachidonate. Arachidonate + [Reduced NADPH---hemoprotein reductase] + Oxygen <=> 19(S)-HETE + [Oxidized NADPH---hemoprotein reductase] + H2O (R07046, EC 1.14.14.1, 1.14.14.80, 1.14.14.-). Catalysed by cytochrome P450 family 2 subfamily E1: 101046377; cytochrome P450 family 2 subfamily J: 101041470; long-chain fatty acid omega-monooxygenase: 101048855; long-chain fatty acid omega-monooxygenase: 101042627, 101050377; cytochrome P450 family 2 subfamily C19: 101041912.
  9(10)-EpOME <=> Linoleate. Linoleate + Oxygen + NADPH + H+ <=> 9(10)-EpOME + NADP+ + H2O (R07055, EC 1.14.14.1, 1.14.14.-). Catalysed by cytochrome P450 family 1 subfamily A2: 101037899; cytochrome P450 family 2 subfamily C: 101040831; cytochrome P450 family 2 subfamily E1: 101046377; cytochrome P450 family 2 subfamily J: 101041470; cytochrome P450 family 3 subfamily A4: 101037403; cytochrome P450 family 2 subfamily C8: 101041387; cytochrome P450 family 2 subfamily C19: 101041912.
  12(13)-EpOME <=> Linoleate. Linoleate + Oxygen + NADPH + H+ <=> 12(13)-EpOME + NADP+ + H2O (R07056, EC 1.14.14.1, 1.14.14.-). Catalysed by cytochrome P450 family 1 subfamily A2: 101037899; cytochrome P450 family 2 subfamily C: 101040831; cytochrome P450 family 2 subfamily E1: 101046377; cytochrome P450 family 2 subfamily J: 101041470; cytochrome P450 family 3 subfamily A4: 101037403; cytochrome P450 family 2 subfamily C8: 101041387; cytochrome P450 family 2 subfamily C19: 101041912.
  1-(1-Alkenyl)-sn-glycero-3-phosphoethanolamine <=> O-1-Alk-1-enyl-2-acyl-sn-glycero-3-phosphoethanolamine. O-1-Alk-1-enyl-2-acyl-sn-glycero-3-phosphoethanolamine + H2O <=> 1-(1-Alkenyl)-sn-glycero-3-phosphoethanolamine + Carboxylate (R07379, EC 3.1.1.4). Catalysed by secretory phospholipase A2: PLA2G5, PLA2G12B, PLA2G2A, PLA2G3, PLA2G10, PLA2G2F, PLA2G2D, PLA2G2E, PLA2G1B, PLA2G12A; phospholipase B1, membrane-associated: PLB1; cytosolic phospholipase A2: PLA2G4F, PLA2G4D, PLA2G4E, PLA2G4B, PLA2G4A; calcium-independent phospholipase A2: PLA2G6; HRAS-like suppressor 3: HRASLS2, 101045288.
  1-(1-Alkenyl)-sn-glycero-3-phosphoethanolamine <=> 1-(1-Alkenyl)-sn-glycerol. 1-(1-Alkenyl)-sn-glycero-3-phosphoethanolamine + H2O <=> 1-(1-Alkenyl)-sn-glycerol + Ethanolamine phosphate (R07380, EC 3.1.4.-). Catalysed by ectonucleotide pyrophosphatase/phosphodiesterase family member 6: ENPP6 (101030758).
  1-(1-Alkenyl)-sn-glycero-3-phosphoethanolamine <=> 1-(1-Alkenyl)-sn-glycero-3-phosphate. 1-(1-Alkenyl)-sn-glycero-3-phosphoethanolamine + H2O <=> 1-(1-Alkenyl)-sn-glycero-3-phosphate + Ethanolamine (R07388, EC 3.1.4.39). Catalysed by ectonucleotide pyrophosphatase/phosphodiesterase family member 2: ENPP2 (101050454); lysophospholipase D: GDPD3 (101038231), GDPD1 (101041116).
  4-Fluoromuconolactone <=> 2-Maleylacetate. 4-Fluoromuconolactone + H2O <=> 2-Maleylacetate + Hydrofluoric acid (R08121, EC 3.1.1.45). Catalysed by carboxymethylenebutenolidase: CMBL.
